One subsystem of SRR9220169.asm1 (Gibbons-Lab/2021_microbiome_course_data), a genome-scale metabolic model of an organism or community that the file does not name: 13 reactions and 12 genes.
The model file names no subsystems; reactions are grouped by the subsystem or pathway that their identifiers have in BiGG, VMH, KEGG or MetaCyc, so a group may be only a fragment of its pathway.

reaction | equation | compartment | EC | gene rule | PMID
6-phospho-beta-galactosidase | H2O + Lactose-6-phosphate <-> D-Galactose 6-phosphate + Beta-D-Glucose | cytosol | - | k141_36_45 | -
ATP D-glucose 6-phosphotransferase | ATP + Beta-D-Glucose -> ADP + Beta D glucose 6 phosphate + H+ | cytosol | - | k141_43_25 | -
Alpha-D-Glucose 1-epimerase | D-Glucose <-> Beta-D-Glucose | cytosol | - | k141_32_41 | -
Arbutin 6-phosphate glucohydrolase | Arbutin 6-phosphate + H2O -> Beta D glucose 6 phosphate + Hydroquinone | cytosol | - | k141_36_186 | -
Acetolactate decarboxylase | (S)-2-Acetolactate + H+ -> R Acetoin + CO2 | cytosol | 4.1.1.5 | k141_36_24 | -
N-acetyl-D-mannosamine kinase | N-Acetyl-D-mannosamine + ATP -> N-Acetyl-D-mannosamine 6-phosphate + ADP + H+ | cytosol | - | k141_0_9 | -
Gluconokinase | ATP + D-Gluconate -> 6-Phospho-D-gluconate + ADP + H+ | cytosol | - | k141_25_27 | -
Hexokinase (D-glucose:ATP) | ATP + D-Glucose -> ADP + D-Glucose 6-phosphate + H+ | cytosol | - | k141_43_25 | -
Hexokinase (D-fructose:ATP) | ATP + D-Fructose -> ADP + D-Fructose 6-phosphate + H+ | cytosol | - | k141_29_161 | -
NAD synthase (nh3) | ATP + Deamino-NAD+ + Ammonium -> AMP + NAD+ + Diphosphate + H+ | cytosol | - | k141_29_147 | -
Phosphoglycolate phosphatase | 2-Phosphoglycolate + H2O -> Glycolate + Phosphate | cytosol | - | k141_37_2 | -
Ribokinase reversible | ATP + D-Ribose -> ADP + Alpha-D-Ribose 5-phosphate + H+ | cytosol | - | k141_29_161 | -
Tagatose-6-phosphate kinase | ATP + D-Tagatose 6-phosphate -> ADP + D-Tagatose 1,6-biphosphate + H+ | cytosol | - | k141_29_222 and k141_29_223 | -

Genes: k141_36_45, k141_36_186, k141_36_24, k141_0_9, k141_43_25, k141_32_41, k141_25_27, k141_29_161, k141_29_147, k141_37_2, k141_29_222, k141_29_223

Subsystem: Carbohydrate Metabolism